Oxidative Phosphorylation in Bacillus persicus B48 IBRC M 10115 DSM 25386 CECT 8001
Subsystem of EMBL GEMs Bacillus persicus B48 IBRC M 10115 DSM 25386 CECT 8001, a genome-scale metabolic model of Bacillus persicus B48 IBRC M 10115 DSM 25386 CECT 8001. It holds 18 reactions and 23 genes.
The model file names no subsystems; reactions are grouped by the subsystem or pathway that their identifiers have in BiGG, VMH, KEGG or MetaCyc, so a group may be only a fragment of its pathway.

1. Calcium transport via ABC system (CA2abc), EC 3.6.3.8
   ATP [cytosol] + H2O [cytosol] + Calcium [extracellular space] => ADP [cytosol] + Calcium [cytosol] + H+ [cytosol] + Phosphate [cytosol]
   Genes: WP_090745419.1

2. Formate dehydrogenase (quinone-8: 2 protons) (FDH2), EC 1.2.2.1
   Formate [cytosol] + 3 H+ [cytosol] + Ubiquinone-8 [cytosol] => CO2 [cytosol] + Ubiquinol-8 [cytosol] + 2 H+ [extracellular space]
   Genes: WP_090747225.1

3. Formate dehydrogenase (quinone-8) (periplasm) (FDH4pp)
   2 H+ [cytosol] + Ubiquinone-8 [cytosol] + Formate [periplasm] => Ubiquinol-8 [cytosol] + CO2 [periplasm] + H+ [periplasm]
   Genes: WP_090748563.1 and WP_090748564.1

4. Formate Dehydrogenase (menaquinone-8) (periplasm) (FDH5pp)
   2 H+ [cytosol] + Menaquinone 8 [cytosol] + Formate [periplasm] => Menaquinol 8 [cytosol] + CO2 [periplasm] + H+ [periplasm]
   Genes: WP_090748563.1 and WP_090748564.1

5. Glycerol-3-phosphate dehydrogenase (ubiquinone-8) (G3PD5)
   Glycerol 3-phosphate + Ubiquinone-8 => Dihydroxyacetone phosphate + Ubiquinol-8  (cytosol)
   Genes: WP_090748157.1

6. Glycerol-3-phosphate dehydrogenase (menaquinone-8) (G3PD6)
   Glycerol 3-phosphate + Menaquinone 8 => Dihydroxyacetone phosphate + Menaquinol 8  (cytosol)
   Genes: WP_090748157.1

7. Glucose dehydrogenase (ubiquinone-8 as acceptor) (periplasm) (GLCDpp)
   Ubiquinone-8 [cytosol] + D-Glucose [periplasm] + H2O [periplasm] => Ubiquinol-8 [cytosol] + D-Gluconate [periplasm] + H+ [periplasm]
   Genes: WP_090748529.1

8. L-Lactate dehydrogenase (ubiquinone) (L_LACD2), EC 1.1.2.3
   L-Lactate + Ubiquinone-8 => Pyruvate + Ubiquinol-8  (cytosol)
   Genes: (WP_090741718.1 and WP_090741722.1 and WP_090745112.1) or (WP_090741718.1 and WP_090745112.1 and WP_090745114.1)

9. L-Lactate dehydrogenase (menaquinone) (L_LACD3), EC 1.1.2.3
   L-Lactate + Menaquinone 8 => Menaquinol 8 + Pyruvate  (cytosol)
   Genes: (WP_090741718.1 and WP_090741722.1 and WP_090745112.1) or (WP_090741718.1 and WP_090745112.1 and WP_090745114.1)

10. NADH dehydrogenase (menaquinone-8 & 0 protons) (NADH10)
   H+ + Menaquinone 8 + NADH => Menaquinol 8 + NAD+  (cytosol)
   Genes: WP_090742760.1

11. NADPH Quinone Reductase (Ubiquinone-8) (NADPHQR2)
   H+ + NADPH + Ubiquinone-8 => NADP+ + Ubiquinol-8  (cytosol)
   Genes: WP_090746830.1

12. NADPH Quinone Reductase (Menaquinone-8) (NADPHQR3)
   H+ + Menaquinone 8 + NADPH => Menaquinol 8 + NADP+  (cytosol)
   Genes: WP_090742760.1

13. Nitrite Reductase (NADH) (NTRIR2x), EC 1.7.1.4
   5 H+ + 3 NADH + Nitrite => 2 H2O + 3 NAD+ + Ammonium  (cytosol)
   Genes: WP_090740580.1 and WP_090740582.1

14. QRr
   H+ + NADPH + Ubiquinone => NADP+ + Ubiquinol  (cytosol)
   Genes: WP_090740616.1

15. Thioredoxin reductase (NADPH) (TRDR), EC 1.8.1.9
   H+ + NADPH + Oxidized thioredoxin => NADP+ + Reduced thioredoxin  (cytosol)
   Genes: WP_090741728.1 or WP_090743005.1 or WP_090743248.1 or WP_090743781.1 or WP_090744651.1 or WP_090747954.1 or WP_090748509.1 or WP_090749293.1

16. Trithionate Reductase (TTONR2pp)
   Ubiquinol-8 [cytosol] + Trithionate [extracellular space] => 4 H+ [cytosol] + Ubiquinone-8 [cytosol] + Sulfite [extracellular space] + Thiosulfate [extracellular space]

17. Dimethyl sulfoxide reductase (Demethylmenaquinol 8) (DMSOR2e)
   2-Demethylmenaquinol 8 [cytosol] + Dimethyl sulfoxide [extracellular space] => 2-Demethylmenaquinone 8 [cytosol] + Dimethyl sulfide [extracellular space] + H2O [extracellular space]

18. Glycerol-3-phosphate dehydrogenase (demethylmenaquinone-8) (G3PD7), EC 1.1.99.5
   2-Demethylmenaquinone 8 + Glycerol 3-phosphate => 2-Demethylmenaquinol 8 + Dihydroxyacetone phosphate  (cytosol)
   Genes: WP_090748157.1